Pathway: Fatty acid biosynthesis - Clostridium botulinum A3 Loch Maree
KEGG pathway cbl00061
Organism: Clostridium botulinum A3 Loch Maree (Prokaryotes > Bacteria > Clostridia > Clostridium)
The steps and any description are KEGG's general ones. This genome's genes are matched to them by orthology.
Class: Metabolism > Lipid metabolism

[Fatty acid biosynthesis, elongation (module M00083, complete in this genome)]
1. Acetyl-[acyl-carrier protein] + Malonyl-[acyl-carrier protein] => Acetoacetyl-[acp]. Acetyl-[acyl-carrier protein] + Malonyl-[acyl-carrier protein] <=> Acetoacetyl-[acp] + CO2 + Acyl-carrier protein (R04355, EC 2.3.1.179). Catalysed by 3-oxoacyl-[acyl-carrier-protein] synthase II: fabF (CLK_3072).
2. Acetoacetyl-[acp] <=> (3R)-3-Hydroxybutanoyl-[acyl-carrier protein]. (3R)-3-Hydroxybutanoyl-[acyl-carrier protein] + NADP+ <=> Acetoacetyl-[acp] + NADPH + H+ (R04533, EC 1.1.1.100). Catalysed by 3-oxoacyl-[acyl-carrier protein] reductase: fabG (CLK_3073), CLK_3713.
3. (3R)-3-Hydroxybutanoyl-[acyl-carrier protein] <=> But-2-enoyl-[acyl-carrier protein]. (3R)-3-Hydroxybutanoyl-[acyl-carrier protein] <=> But-2-enoyl-[acyl-carrier protein] + H2O (R04428, EC 4.2.1.59). Catalysed by 3-hydroxyacyl-[acyl-carrier-protein] dehydratase: fabZ (CLK_3070).
4. But-2-enoyl-[acyl-carrier protein] <=> Butyryl-[acp]. Butyryl-[acp] + NAD+ <=> But-2-enoyl-[acyl-carrier protein] + NADH + H+ (R04429, EC 1.3.1.9). Catalysed by enoyl-[acyl-carrier protein] reductase II: CLK_3075.
5. Butyryl-[acp] + Malonyl-[acyl-carrier protein] => 3-Oxohexanoyl-[acp]. Butyryl-[acp] + Malonyl-[acyl-carrier protein] <=> 3-Oxohexanoyl-[acp] + CO2 + Acyl-carrier protein (R04952, EC 2.3.1.179). Catalysed by 3-oxoacyl-[acyl-carrier-protein] synthase II: fabF.
6. 3-Oxohexanoyl-[acp] <=> (3R)-3-Hydroxyhexanoyl-[acyl-carrier protein]. (3R)-3-Hydroxyhexanoyl-[acyl-carrier protein] + NADP+ <=> 3-Oxohexanoyl-[acp] + NADPH + H+ (R04953, EC 1.1.1.100). Catalysed by 3-oxoacyl-[acyl-carrier protein] reductase: fabG, CLK_3713.
7. (3R)-3-Hydroxyhexanoyl-[acyl-carrier protein] <=> trans-Hex-2-enoyl-[acp]. (3R)-3-Hydroxyhexanoyl-[acyl-carrier protein] <=> trans-Hex-2-enoyl-[acp] + H2O (R04954, EC 4.2.1.59). Catalysed by 3-hydroxyacyl-[acyl-carrier-protein] dehydratase: fabZ.
8. trans-Hex-2-enoyl-[acp] <=> Hexanoyl-[acp]. Hexanoyl-[acp] + NAD+ <=> trans-Hex-2-enoyl-[acp] + NADH + H+ (R04955, EC 1.3.1.9). Catalysed by enoyl-[acyl-carrier protein] reductase II: CLK_3075.
9. Hexanoyl-[acp] + Malonyl-[acyl-carrier protein] => 3-Oxooctanoyl-[acp]. Hexanoyl-[acp] + Malonyl-[acyl-carrier protein] <=> 3-Oxooctanoyl-[acp] + CO2 + Acyl-carrier protein (R04957, EC 2.3.1.179). Catalysed by 3-oxoacyl-[acyl-carrier-protein] synthase II: fabF.
10. 3-Oxooctanoyl-[acp] <=> (3R)-3-Hydroxyoctanoyl-[acyl-carrier protein]. (3R)-3-Hydroxyoctanoyl-[acyl-carrier protein] + NADP+ <=> 3-Oxooctanoyl-[acp] + NADPH + H+ (R04536, EC 1.1.1.100). Catalysed by 3-oxoacyl-[acyl-carrier protein] reductase: fabG, CLK_3713.
11. (3R)-3-Hydroxyoctanoyl-[acyl-carrier protein] <=> trans-Oct-2-enoyl-[acp]. (3R)-3-Hydroxyoctanoyl-[acyl-carrier protein] <=> trans-Oct-2-enoyl-[acp] + H2O (R04537, EC 4.2.1.59). Catalysed by 3-hydroxyacyl-[acyl-carrier-protein] dehydratase: fabZ.
12. trans-Oct-2-enoyl-[acp] <=> Octanoyl-[acp]. Octanoyl-[acp] + NAD+ <=> trans-Oct-2-enoyl-[acp] + NADH + H+ (R04958, EC 1.3.1.9). Catalysed by enoyl-[acyl-carrier protein] reductase II: CLK_3075.
13. Octanoyl-[acp] + Malonyl-[acyl-carrier protein] => 3-Oxodecanoyl-[acp]. Octanoyl-[acp] + Malonyl-[acyl-carrier protein] <=> 3-Oxodecanoyl-[acp] + CO2 + Acyl-carrier protein (R04960, EC 2.3.1.179). Catalysed by 3-oxoacyl-[acyl-carrier-protein] synthase II: fabF.
14. 3-Oxodecanoyl-[acp] <=> (3R)-3-Hydroxydecanoyl-[acyl-carrier protein]. (3R)-3-Hydroxydecanoyl-[acyl-carrier protein] + NADP+ <=> 3-Oxodecanoyl-[acp] + NADPH (R04534, EC 1.1.1.100). Catalysed by 3-oxoacyl-[acyl-carrier protein] reductase: fabG, CLK_3713.
15. (3R)-3-Hydroxydecanoyl-[acyl-carrier protein] <=> trans-Dec-2-enoyl-[acp]. (3R)-3-Hydroxydecanoyl-[acyl-carrier protein] <=> trans-Dec-2-enoyl-[acp] + H2O (R04535, EC 4.2.1.59). Catalysed by 3-hydroxyacyl-[acyl-carrier-protein] dehydratase: fabZ.
16. trans-Dec-2-enoyl-[acp] <=> Decanoyl-[acp]. Decanoyl-[acp] + NAD+ <=> trans-Dec-2-enoyl-[acp] + NADH + H+ (R04961, EC 1.3.1.9). Catalysed by enoyl-[acyl-carrier protein] reductase II: CLK_3075.
17. Decanoyl-[acp] + Malonyl-[acyl-carrier protein] => 3-Oxododecanoyl-[acp]. Decanoyl-[acp] + Malonyl-[acyl-carrier protein] <=> 3-Oxododecanoyl-[acp] + CO2 + Acyl-carrier protein (R04963, EC 2.3.1.179). Catalysed by 3-oxoacyl-[acyl-carrier-protein] synthase II: fabF.
18. 3-Oxododecanoyl-[acp] <=> (3R)-3-Hydroxydodecanoyl-[acyl-carrier protein]. (3R)-3-Hydroxydodecanoyl-[acyl-carrier protein] + NADP+ <=> 3-Oxododecanoyl-[acp] + NADPH + H+ (R04964, EC 1.1.1.100). Catalysed by 3-oxoacyl-[acyl-carrier protein] reductase: fabG, CLK_3713.
19. (3R)-3-Hydroxydodecanoyl-[acyl-carrier protein] <=> trans-Dodec-2-enoyl-[acp]. (3R)-3-Hydroxydodecanoyl-[acyl-carrier protein] <=> trans-Dodec-2-enoyl-[acp] + H2O (R04965, EC 4.2.1.59). Catalysed by 3-hydroxyacyl-[acyl-carrier-protein] dehydratase: fabZ.
20. trans-Dodec-2-enoyl-[acp] <=> Dodecanoyl-[acyl-carrier protein]. Dodecanoyl-[acyl-carrier protein] + NAD+ <=> trans-Dodec-2-enoyl-[acp] + NADH + H+ (R04724, EC 1.3.1.9). Catalysed by enoyl-[acyl-carrier protein] reductase II: CLK_3075.
21. Dodecanoyl-[acyl-carrier protein] + Malonyl-[acyl-carrier protein] => 3-Oxotetradecanoyl-[acp]. Dodecanoyl-[acyl-carrier protein] + Malonyl-[acyl-carrier protein] <=> 3-Oxotetradecanoyl-[acp] + CO2 + Acyl-carrier protein (R04726, EC 2.3.1.179). Catalysed by 3-oxoacyl-[acyl-carrier-protein] synthase II: fabF.
22. 3-Oxotetradecanoyl-[acp] <=> (3R)-3-Hydroxytetradecanoyl-[acyl-carrier protein]. (3R)-3-Hydroxytetradecanoyl-[acyl-carrier protein] + NADP+ <=> 3-Oxotetradecanoyl-[acp] + NADPH + H+ (R04566, EC 1.1.1.100). Catalysed by 3-oxoacyl-[acyl-carrier protein] reductase: fabG, CLK_3713.
23. (3R)-3-Hydroxytetradecanoyl-[acyl-carrier protein] <=> trans-Tetradec-2-enoyl-[acp]. (3R)-3-Hydroxytetradecanoyl-[acyl-carrier protein] <=> trans-Tetradec-2-enoyl-[acp] + H2O (R04568, EC 4.2.1.59). Catalysed by 3-hydroxyacyl-[acyl-carrier-protein] dehydratase: fabZ.
24. trans-Tetradec-2-enoyl-[acp] <=> Tetradecanoyl-[acp]. Tetradecanoyl-[acp] + NAD+ <=> trans-Tetradec-2-enoyl-[acp] + NADH + H+ (R04966, EC 1.3.1.9). Catalysed by enoyl-[acyl-carrier protein] reductase II: CLK_3075.
25. Tetradecanoyl-[acp] + Malonyl-[acyl-carrier protein] => 3-Oxohexadecanoyl-[acp]. Tetradecanoyl-[acp] + Malonyl-[acyl-carrier protein] <=> 3-Oxohexadecanoyl-[acp] + CO2 + Acyl-carrier protein (R04968, EC 2.3.1.179). Catalysed by 3-oxoacyl-[acyl-carrier-protein] synthase II: fabF.
26. 3-Oxohexadecanoyl-[acp] <=> (3R)-3-Hydroxypalmitoyl-[acyl-carrier protein]. (3R)-3-Hydroxypalmitoyl-[acyl-carrier protein] + NADP+ <=> 3-Oxohexadecanoyl-[acp] + NADPH + H+ (R04543, EC 1.1.1.100). Catalysed by 3-oxoacyl-[acyl-carrier protein] reductase: fabG, CLK_3713.
27. (3R)-3-Hydroxypalmitoyl-[acyl-carrier protein] <=> trans-Hexadec-2-enoyl-[acp]. (3R)-3-Hydroxypalmitoyl-[acyl-carrier protein] <=> trans-Hexadec-2-enoyl-[acp] + H2O (R04544, EC 4.2.1.59). Catalysed by 3-hydroxyacyl-[acyl-carrier-protein] dehydratase: fabZ.
28. trans-Hexadec-2-enoyl-[acp] <=> Hexadecanoyl-[acp]. Hexadecanoyl-[acp] + NAD+ <=> trans-Hexadec-2-enoyl-[acp] + NADH + H+ (R04969, EC 1.3.1.9). Catalysed by enoyl-[acyl-carrier protein] reductase II: CLK_3075.

[Fatty acid biosynthesis, initiation (module M00082, complete in this genome)]
1. Acetyl-CoA <=> Malonyl-CoA. ATP + Acetyl-CoA + HCO3- <=> ADP + Orthophosphate + Malonyl-CoA (R00742, EC 6.4.1.2). Catalysed by acetyl-CoA carboxylase, biotin carboxylase subunit: accC (CLK_3069); acetyl-CoA carboxylase carboxyl transferase subunit alpha: accA (CLK_3067); acetyl-CoA carboxylase carboxyl transferase subunit beta: accD (CLK_3068); acetyl-CoA carboxylase biotin carboxyl carrier protein: accB (CLK_3071).
2. Malonyl-CoA => Malonyl-[acyl-carrier protein]. Malonyl-CoA + Acyl-carrier protein <=> CoA + Malonyl-[acyl-carrier protein] (R01626, EC 2.3.1.39). Catalysed by [acyl-carrier-protein] S-malonyltransferase: fabD (CLK_3074).
3. From the substrate of step 1: Acetyl-CoA => Acetyl-[acyl-carrier protein]. Reaction R01624. No gene is listed for this step.
4. Acetyl-[acyl-carrier protein] + Malonyl-[acyl-carrier protein] => Acetoacetyl-[acp]. Reaction R04355 (fabF), as in step 1 of module M00083.
Alternative to steps 3-4: Acetyl-CoA + Malonyl-[acyl-carrier protein] => Acetoacetyl-[acp]. Acetyl-CoA + Malonyl-[acyl-carrier protein] <=> Acetoacetyl-[acp] + CoA + CO2 (R10707, EC 2.3.1.180). Catalysed by 3-oxoacyl-[acyl-carrier-protein] synthase III: CLK_0132, fabH (CLK_3077).

[Further reactions]
Hexadecanoic acid => Palmitoyl-CoA. ATP + Hexadecanoic acid + CoA <=> AMP + Palmitoyl-CoA + Diphosphate (R01280, EC 6.2.1.3). Catalysed by long-chain-fatty-acid---CoA ligase: CLK_1969.
Acyl-[acyl-carrier protein] + Malonyl-[acyl-carrier protein] => 3-Oxoacyl-[acyl-carrier protein]. Acyl-[acyl-carrier protein] + Malonyl-[acyl-carrier protein] <=> 3-Oxoacyl-[acyl-carrier protein] + CO2 + Acyl-carrier protein (R02768, EC 2.3.1.179). Catalysed by 3-oxoacyl-[acyl-carrier-protein] synthase II: fabF.
3-Oxoacyl-[acyl-carrier protein] <=> (3R)-3-Hydroxyacyl-[acyl-carrier protein]. (3R)-3-Hydroxyacyl-[acyl-carrier protein] + NADP+ <=> 3-Oxoacyl-[acyl-carrier protein] + NADPH + H+ (R02767, EC 1.1.1.100). Catalysed by 3-oxoacyl-[acyl-carrier protein] reductase: fabG, CLK_3713.
(3R)-3-Hydroxyacyl-[acyl-carrier protein] <=> trans-2,3-Dehydroacyl-[acyl-carrier protein]. (3R)-3-Hydroxyacyl-[acyl-carrier protein] <=> trans-2,3-Dehydroacyl-[acyl-carrier protein] + H2O (R10208, EC 4.2.1.59). Catalysed by 3-hydroxyacyl-[acyl-carrier-protein] dehydratase: fabZ.
trans-2,3-Dehydroacyl-[acyl-carrier protein] <=> Acyl-[acyl-carrier protein]. Acyl-[acyl-carrier protein] + NAD+ <=> trans-2,3-Dehydroacyl-[acyl-carrier protein] + NADH + H+ (R01403, EC 1.3.1.9). Catalysed by enoyl-[acyl-carrier protein] reductase II: CLK_3075.
Hexadecanoyl-[acp] + Malonyl-[acyl-carrier protein] => 3-Oxostearoyl-[acp]. Hexadecanoyl-[acp] + Malonyl-[acyl-carrier protein] <=> 3-Oxostearoyl-[acp] + Acyl-carrier protein + CO2 (R07762, EC 2.3.1.179). Catalysed by 3-oxoacyl-[acyl-carrier-protein] synthase II: fabF.
3-Oxostearoyl-[acp] <=> (3R)-3-Hydroxyoctadecanoyl-[acyl-carrier protein]. 3-Oxostearoyl-[acp] + NADPH + H+ <=> (3R)-3-Hydroxyoctadecanoyl-[acyl-carrier protein] + NADP+ (R07763, EC 1.1.1.100). Catalysed by 3-oxoacyl-[acyl-carrier protein] reductase: fabG, CLK_3713.
(3R)-3-Hydroxyoctadecanoyl-[acyl-carrier protein] <=> (2E)-Octadecenoyl-[acp]. (3R)-3-Hydroxyoctadecanoyl-[acyl-carrier protein] <=> (2E)-Octadecenoyl-[acp] + H2O (R07764, EC 2.3.1.-, 4.2.1.-). Catalysed by 3-hydroxyacyl-[acyl-carrier-protein] dehydratase: fabZ.
(2E)-Octadecenoyl-[acp] <=> Octadecanoyl-[acyl-carrier protein]. (2E)-Octadecenoyl-[acp] + NADH + H+ <=> Octadecanoyl-[acyl-carrier protein] + NAD+ (R07765, EC 1.3.1.9). Catalysed by enoyl-[acyl-carrier protein] reductase II: CLK_3075.
Long-chain fatty acid => Long-chain acyl-CoA. ATP + Long-chain fatty acid + CoA <=> AMP + Diphosphate + Long-chain acyl-CoA (R00390, EC 6.2.1.3). Catalysed by long-chain-fatty-acid---CoA ligase: CLK_1969.

[Other genes on the map]
acpP (CLK_1832): acyl carrier protein [K02078]
CLK_3076: acyl carrier protein [K02078]

[Modules complete in this genome]
beta-Oxidation, acyl-CoA synthesis (M00086)
Fatty acid biosynthesis, initiation (M00082)
Fatty acid biosynthesis, elongation (M00083)
